Mycoplasmatales_NWS_MAG_00008_testmultiplegenomes (TheMEMOLab/SalmonMicrobialGenomeAtlas_SMGA): Fatty acid synthesis
Organism: an organism or community that the file does not name
26 reactions.

1. 3-oxoacyl-[acyl-carrier-protein] reductase (n-C10:0) (3OAR100), EC 1.1.1.100, 2.3.1.-, 2.3.1.85
   3-Oxodecanoyl-[acyl-carrier protein] + H+ + NADPH ⇌ (R)-3-Hydroxydecanoyl-[acyl-carrier protein] + NADP+  (cytosol)

2. 3-oxoacyl-[acyl-carrier-protein] reductase (n-C12:0) (3OAR120), EC 1.1.1.100, 2.3.1.-, 2.3.1.85
   3-Oxododecanoyl-[acyl-carrier protein] + H+ + NADPH ⇌ (R)-3-Hydroxydodecanoyl-[acyl-carrier protein] + NADP+  (cytosol)

3. 3-oxoacyl-[acyl-carrier-protein] reductase (n-C14:0) (3OAR140), EC 1.1.1.100, 2.3.1.-, 2.3.1.85
   3-Oxotetradecanoyl-[acyl-carrier protein] + H+ + NADPH ⇌ (R)-3-Hydroxytetradecanoyl-[acyl-carrier protein] + NADP+  (cytosol)

4. 3R 3 Hydroxypalmitoyl acyl carrier protein hydro lyase (HTDHL)
   H2O + cis-tetradec-7-enoyl-[acyl-carrier protein] (n-C14:1) ⇌ (R)-3-Hydroxytetradecanoyl-[acyl-carrier protein]  (cytosol)

5. 3-oxoacyl-[acyl-carrier-protein] reductase (n-C14:1) (3OAR141), EC 1.1.1.100
   3-oxo-cis-myristol-7-eoyl-[acyl-carrier protein] + H+ + NADPH → (R)-3-hydroxy-cis-myristol-7-eoyl-[acyl-carrier protein] + NADP+  (cytosol)

6. 3-oxoacyl-[acyl-carrier-protein] reductase (n-C16:0) (3OAR160), EC 1.1.1.100, 2.3.1.-, 2.3.1.85
   3-Oxohexadecanoyl-[acyl-carrier protein] + H+ + NADPH ⇌ R-3-hydroxypalmitoyl-[acyl-carrier protein] + NADP+  (cytosol)

7. 3-oxoacyl-[acyl-carrier-protein] reductase (n-C18:0) (3OAR180), EC 1.1.1.100
   3-Oxooctadecanoyl-[acyl-carrier protein] + H+ + NADPH ⇌ (R)-3-Hydroxyoctadecanoyl-[acyl-carrier protein] + NADP+  (cytosol)

8. 3-oxoacyl-[acyl-carrier-protein] reductase (n-C4:0) (3OAR40), EC 1.1.1.100
   Acetoacetyl-ACP + H+ + NADPH ⇌ (3R)-3-Hydroxyacyl-[acyl-carrier protein] + NADP+  (cytosol)

9. 3-oxoacyl-[acyl-carrier-protein] reductase (n-C6:0) (3OAR60), EC 1.1.1.100, 2.3.1.-, 2.3.1.85
   3-Oxohexanoyl-[acyl-carrier protein] + H+ + NADPH ⇌ (R)-3-Hydroxyhexanoyl-[acyl-carrier protein] + NADP+  (cytosol)

10. 3-oxoacyl-[acyl-carrier-protein] reductase (n-C8:0) (3OAR80), EC 1.1.1.100, 2.3.1.-, 2.3.1.85
   3-Oxooctanoyl-[acyl-carrier protein] + H+ + NADPH ⇌ (R)-3-Hydroxyoctanoyl-[acyl-carrier protein] + NADP+  (cytosol)

11. 3-oxoacyl-[acyl-carrier-protein] synthase (n-C10:0) (3OAS100), EC 2.3.1.86
   H+ + Malonyl-[acyl-carrier protein] + Octanoyl-ACP (n-C8:0ACP) → 3-Oxodecanoyl-[acyl-carrier protein] + acyl carrier protein + CO2  (cytosol)

12. acyl-[acyl-carrier-protein] synthetase (n-C14:0) (AACPS1), EC 6.2.1.20
   acyl carrier protein + ATP + tetradecanoate (n-C14:0) → AMP + Myristoyl-ACP (n-C14:0ACP) + Diphosphate  (cytosol)

13. 3-oxoacyl-[acyl-carrier-protein] synthase (n-C16:0) (3OAS160), EC 2.3.1.86
   H+ + Malonyl-[acyl-carrier protein] + Myristoyl-ACP (n-C14:0ACP) → 3-Oxohexadecanoyl-[acyl-carrier protein] + acyl carrier protein + CO2  (cytosol)

14. acyl-[acyl-carrier-protein] synthetase  (n-C12:0) (AACPS7), EC 6.2.1.
   acyl carrier protein + ATP + laurate → AMP + Dodecanoyl-ACP (n-C12:0ACP) + Diphosphate  (cytosol)

15. 3-oxoacyl-[acyl-carrier-protein] synthase (n-C14:0) (3OAS140), EC 2.3.1.86
   Dodecanoyl-ACP (n-C12:0ACP) + H+ + Malonyl-[acyl-carrier protein] → 3-Oxotetradecanoyl-[acyl-carrier protein] + acyl carrier protein + CO2  (cytosol)

16. Fatty acid biosynthesis (n-C18:0), reversed (C180SNrev)
   7 acyl carrier protein + 7 CO2 + 8 H2O + 16 NADP+ + Octadecanoyl-ACP (n-C18:0ACP) → Acetoacetyl-ACP + 23 H+ + 7 Malonyl-[acyl-carrier protein] + 16 NADPH  (cytosol)

17. 3-oxoacyl-[acyl-carrier-protein] synthase (n-C12:0) (3OAS120), EC 2.3.1.86
   Decanoyl-ACP (n-C10:0ACP) + H+ + Malonyl-[acyl-carrier protein] → 3-Oxododecanoyl-[acyl-carrier protein] + acyl carrier protein + CO2  (cytosol)

18. 3-oxoacyl-[acyl-carrier-protein] synthase (n-C12:1) (3OAS121), EC 2.3.1.41
   cis-dec-3-enoyl-[acyl-carrier protein] (n-C10:1) + H+ + Malonyl-[acyl-carrier protein] → 3-oxo-cis-dodec-5-enoyl-[acyl-carrier protein] + acyl carrier protein + CO2  (cytosol)

19. 3-oxoacyl-[acyl-carrier-protein] synthase (n-C14:1) (3OAS141), EC 2.3.1.41
   cis-dodec-5-enoyl-[acyl-carrier protein] (n-C12:1) + H+ + Malonyl-[acyl-carrier protein] → 3-oxo-cis-myristol-7-eoyl-[acyl-carrier protein] + acyl carrier protein + CO2  (cytosol)

20. 3-oxoacyl-[acyl-carrier-protein] synthase (n-C16:1) (3OAS161), EC 2.3.1.41
   H+ + Malonyl-[acyl-carrier protein] + cis-tetradec-7-enoyl-[acyl-carrier protein] (n-C14:1) → 3-oxo-cis-palm-9-eoyl-[acyl-carrier protein] + acyl carrier protein + CO2  (cytosol)

21. 3-oxoacyl-[acyl-carrier-protein] synthase (n-C18:0) (3OAS180), EC 2.3.1.41
   H+ + Malonyl-[acyl-carrier protein] + Palmitoyl-ACP (n-C16:0ACP) → 3-Oxooctadecanoyl-[acyl-carrier protein] + acyl carrier protein + CO2  (cytosol)

22. 3-oxoacyl-[acyl-carrier-protein] synthase (n-C18:1) (3OAS181), EC 2.3.1.179
   H+ + cis-hexadec-9-enoyl-[acyl-carrier protein] (n-C16:1) + Malonyl-[acyl-carrier protein] → 3-oxo-cis-vacc-11-enoyl-[acyl-carrier protein] + acyl carrier protein + CO2  (cytosol)

23. 3-oxoacyl-[acyl-carrier-protein] synthase (n-C6:0) (3OAS60), EC 2.3.1.86
   Butyryl-ACP (n-C4:0ACP) + H+ + Malonyl-[acyl-carrier protein] → 3-Oxohexanoyl-[acyl-carrier protein] + acyl carrier protein + CO2  (cytosol)

24. 3-oxoacyl-[acyl-carrier-protein] synthase (n-C8:0) (3OAS80), EC 2.3.1.86
   H+ + Hexanoyl-ACP (n-C6:0ACP) + Malonyl-[acyl-carrier protein] → 3-Oxooctanoyl-[acyl-carrier protein] + acyl carrier protein + CO2  (cytosol)

25. fatty-acyl-ACP synthase (n-C14:1ACP) (FAS141ACP)
   Dodecanoyl-ACP (n-C12:0ACP) + 4 H+ + Malonyl-[acyl-carrier protein] + 3 NADPH + O2 → acyl carrier protein + CO2 + 3 H2O + 3 NADP+ + cis-tetradec-7-enoyl-[acyl-carrier protein] (n-C14:1)  (cytosol)

26. Myristoyl acyl carrier protein synthase (MACPOR)
   H+ + NADH + cis-tetradec-7-enoyl-[acyl-carrier protein] (n-C14:1) → Myristoyl-ACP (n-C14:0ACP) + NAD+  (cytosol)